One subsystem of bin_38 (hariszaf/microbetag), a genome-scale metabolic model of an organism or community that the file does not name: 19 reactions and 20 genes.
The model file names no subsystems; reactions are grouped by the subsystem or pathway that their identifiers have in BiGG, VMH, KEGG or MetaCyc, so a group may be only a fragment of its pathway.

reaction | equation | compartment | EC | gene rule | PMID
3-deoxy-D-arabino-heptulosonate 7-phosphate synthetase | D-Erythrose 4-phosphate + H2O + Phosphoenolpyruvate => 2-Dehydro-3-deoxy-D-arabino-heptonate 7-phosphate + Phosphate | cytosol | 2.5.1.54 | bin_38_peg_3247 or bin_38_peg_961 | -
3-dehydroquinate synthase | 2-Dehydro-3-deoxy-D-arabino-heptonate 7-phosphate => 3-Dehydroquinate + Phosphate | cytosol | 4.2.3.4 | bin_38_peg_809 | -
3-dehydroquinate dehydratase, irreversible | 3-Dehydroquinate => 3-Dehydroshikimate + H2O | cytosol | 4.2.1.10 | bin_38_peg_2103 or bin_38_peg_968 | -
Shikimate dehydrogenase | 3-Dehydroshikimate + H+ + Nicotinamide adenine dinucleotide phosphate - reduced <=> Nicotinamide adenine dinucleotide phosphate + Shikimate | cytosol | 1.1.1.25, 1.1.1.282 | bin_38_peg_1245 | -
Shikimate kinase | ATP + Shikimate => ADP + H+ + Shikimate 5-phosphate | cytosol | 2.7.1.71 | bin_38_peg_810 | -
3-phosphoshikimate 1-carboxyvinyltransferase | Phosphoenolpyruvate + Shikimate 5-phosphate <=> 5-O-(1-Carboxyvinyl)-3-phosphoshikimate + Phosphate | cytosol | 2.5.1.19 | bin_38_peg_2307 | -
Chorismate synthase | 5-O-(1-Carboxyvinyl)-3-phosphoshikimate => Chorismate + Phosphate | cytosol | 4.2.3.5 | bin_38_peg_179 | -
Anthranilate synthase | Chorismate + L-Glutamine => Anthranilate + L-Glutamate + H+ + Pyruvate | cytosol | 4.1.3.27 | bin_38_peg_1016 or (bin_38_peg_1016 and bin_38_peg_1018) | -
Anthranilate phosphoribosyltransferase | Anthranilate + 5-Phospho-alpha-D-ribose 1-diphosphate => Diphosphate + N-(5-Phospho-D-ribosyl)anthranilate | cytosol | 2.4.2.18 | bin_38_peg_1014 | -
Phosphoribosylanthranilate isomerase (irreversible) | N-(5-Phospho-D-ribosyl)anthranilate => 1-(2-Carboxyphenylamino)-1-deoxy-D-ribulose 5-phosphate | cytosol | 5.3.1.24 | - | -
Indole-3-glycerol-phosphate synthase | 1-(2-Carboxyphenylamino)-1-deoxy-D-ribulose 5-phosphate + H+ => C'-(3-Indolyl)-glycerol 3-phosphate + CO2 + H2O | cytosol | 4.1.1.48 | bin_38_peg_1013 | -
Tryptophan synthase (indoleglycerol phosphate) | C'-(3-Indolyl)-glycerol 3-phosphate + L-Serine => Glyceraldehyde 3-phosphate + H2O + L-Tryptophan | cytosol | 4.2.1.20 | bin_38_peg_169 or bin_38_peg_171 or (bin_38_peg_169 and bin_38_peg_171) | -
Tryptophan synthase (indoleglycerol phosphate) | C'-(3-Indolyl)-glycerol 3-phosphate => Glyceraldehyde 3-phosphate + Indole | cytosol | 4.1.2.8, 4.2.1.20 | bin_38_peg_169 or (bin_38_peg_169 and bin_38_peg_171) | -
Tryptophan synthase (indole) | Indole + L-Serine => H2O + L-Tryptophan | cytosol | 4.2.1.122, 4.2.1.20 | bin_38_peg_171 or (bin_38_peg_169 and bin_38_peg_171) | -
Phenylalanine transaminase | 2-Oxoglutarate + L-Phenylalanine <=> L-Glutamate + Phenylpyruvate | cytosol | 2.6.1.1, 2.6.1.5, 2.6.1.57, 2.6.1.9 | bin_38_peg_1493 or bin_38_peg_2401 or bin_38_peg_3209 or bin_38_peg_48 | -
Tyrosine transaminase | 2-Oxoglutarate + L-Tyrosine <=> 3-(4-Hydroxyphenyl)pyruvate + L-Glutamate | cytosol | 2.6.1.1, 2.6.1.5, 2.6.1.57, 2.6.1.9 | bin_38_peg_1493 or bin_38_peg_2401 or bin_38_peg_3209 or bin_38_peg_48 | -
Chorismate mutase | Chorismate => Prephenate | cytosol | 5.4.99.5 | bin_38_peg_2308 | -
Prephenate dehydrogenase | Nicotinamide adenine dinucleotide + Prephenate => 3-(4-Hydroxyphenyl)pyruvate + CO2 + Nicotinamide adenine dinucleotide - reduced | cytosol | 1.3.1.12 | bin_38_peg_2307 | -
Prephenate dehydratase | H+ + Prephenate => CO2 + H2O + Phenylpyruvate | cytosol | 4.2.1.51, 4.2.1.91 | bin_38_peg_2308 | -

Subsystem: Tyrosine, Tryptophan, and Phenylalanine Metabolism